Cardiolipin Biosynthesis CL(10:0/12:0/14:1(9Z)/28:1(9Z)) (SMP0002980, PW003778)

Organism: Saccharomyces cerevisiae
Category: Metabolite Pathway / Metabolic

Reactions:
1. Hydrogen Ion + Glycerone phosphate + NADPH => NADP + Glycerol 3-phosphate
2. (2E)-Hexadecenoyl-CoA + Glycerol 3-phosphate => Coenzyme A + 1-palmitoylglycerol 3-phosphate; catalyst: Glycerol-3-phosphate O-acyltransferase (GPT2, SCT1)
3. Palmityl-CoA + 1-palmitoylglycerol 3-phosphate => Coenzyme A + PA(10:0/12:0); catalyst: oleoyl-CoA: lysophosphatidate acyltransferase (LOA1, ALE1, TGL4, SLC1, TGL5)
4. Transport: PA(10:0/12:0) [Endoplasmic Reticulum] => PA(10:0/12:0) [Mitochondrial Outer Membrane]; transporter: ERMES COMPLEX (MMM1, MDM12, MDM10, MDM34)
5. Transport: PA(10:0/12:0) [Mitochondrial Outer Membrane] => PA(10:0/12:0) [Inner Membrane]; transporter: Ups1/Mdm35p heterodimer (UPS1, MDM35)
6. PA(10:0/12:0) + Cytidine triphosphate + Hydrogen Ion => CDP-DG(10:0/12:0) + Pyrophosphate; catalyst: Phosphatidate cytidylyltransferase (CDS1, TAM41); EC 2.7.7.41
7. CDP-DG(10:0/12:0) + Glycerol 3-phosphate => Cytidine monophosphate + PGP(16:0/16:0) + Hydrogen Ion; catalyst: CDP-diacylglycerol--glycerol-3-phosphate 3-phosphatidyltransferase (PGS1); EC 2.7.8.5
8. Water + PGP(16:0/16:0) => PG(16:0/16:0) + Phosphate; catalyst: Phosphatidylglycerophosphatase GEP4, mitochondrial (GEP4); EC 3.1.3.27
9. PG(16:0/16:0) + CDP-DG(14:1(9Z)/28:1(9Z)) => Cytidine monophosphate + Hydrogen Ion + CL(10:0/12:0/14:1(9Z)/28:1(9Z)); catalyst: Cardiolipin synthase (CMP-forming) (CRD1); EC 2.7.8.41
10. CL(10:0/12:0/14:1(9Z)/28:1(9Z)) => CL(10:0/12:0/14:1(9Z)/28:1(9Z)) (the change is not specified)
11. CL(10:0/12:0/14:1(9Z)/28:1(9Z)) => 1-MLCL(0:0/10:0/12:0/14:1(9Z)); catalyst: lipase Cldp1 (CENPK1137D_3078)
12. 1-MLCL(0:0/10:0/12:0/14:1(9Z)) => 2-MLCL(10:0/12:0/14:1(9Z)/0:0)
13. 2-MLCL(10:0/12:0/14:1(9Z)/0:0) => 2-MLCL(10:0/12:0/14:1(9Z)/0:0) (the change is not specified)
14. 2-MLCL(10:0/12:0/14:1(9Z)/0:0) => CL(10:0/12:0/14:1(9Z)/28:1(9Z)); catalyst: transacylase Taz1p (CENPK1137D_1833)

Proteins:
Glycerol-3-phosphate O-acyltransferase 2 (GPT2, P36148); Glycerol-3-phosphate O-acyltransferase 1 (SCT1, P32784); acyl-CoA:lyso-phospholipid acyltransferase (ALE1, Q08548); Probable 1-acyl-sn-glycerol-3-phosphate acyltransferase (SLC1, P33333); Lipase 4 (TGL4, P36165); Lysophosphatidic acid:oleoyl-CoA acyltransferase 1 (LOA1, Q06508); Lipase 5 (TGL5, Q12043); CDP-diacylglycerol--glycerol-3-phosphate 3-phosphatidyltransferase (PGS1, P25578); Phosphatidate cytidylyltransferase, mitochondrial (TAM41, P53230); Phosphatidylglycerophosphatase GEP4, mitochondrial (GEP4, P38812); Protein UPS1, mitochondrial (UPS1, Q05776); Mitochondrial distribution and morphology protein 34 (MDM34, P53083); Phosphatidate cytidylyltransferase (CDS1, P38221); Mitochondrial distribution and morphology protein 35 (MDM35, O60200); Maintenance of mitochondrial morphology protein 1 (MMM1, P41800); Mitochondrial distribution and morphology protein 10 (MDM10, P18409); Mitochondrial distribution and morphology protein 12 (MDM12, Q92328); Cardiolipin synthase (CMP-forming) (CRD1, Q07560); lipase Cldp1 (CENPK1137D_3078, N1P9W4); transacylase Taz1p (CENPK1137D_1833, N1NWI7)

Metabolites:
(2E)-Hexadecenoyl-CoA; 1-MLCL(0:0/10:0/12:0/14:1(9Z)); 1-palmitoylglycerol 3-phosphate; 2-MLCL(10:0/12:0/14:1(9Z)/0:0); CDP-DG(10:0/12:0); CDP-DG(14:1(9Z)/28:1(9Z)); CL(10:0/12:0/14:1(9Z)/28:1(9Z)); Coenzyme A; Cytidine monophosphate; Cytidine triphosphate; Glycerol 3-phosphate; Glycerone phosphate; Hydrogen Ion; NADP; NADPH; PA(10:0/12:0); PG(16:0/16:0); PGP(16:0/16:0); Palmityl-CoA; Phosphate; Pyrophosphate; Water

Description:
The biosynthesis of cardiolipin (CL) begins in the endoplasmic reticulum. Glycerone phosphate interacts with an NADPH resulting in the release of NADP and glycerol 3-phosphate. Glycerol 3-phosphate reacts with glycerol-3-phosphate O-acyltransferase resulting in the release of 1-acyl-sn-glycerol 3-phosphate (lysophosphatidic acid or LysoPA). The resulting compound reacts with an acyl-CoA via lysophosphatidate acyltransferase, resulting in the release of a phosphatidic acid (PA or 1,2-diacyl-sn-glycerol 3-phosphate). Phosphatidic acid is transported to the mitochondrial outer membrane. Once in, it gets transported into the mitochondrial inner membrane. The phosphatidic acid reacts with cytidine triphosphate through a phosphatidate cytidyltransferase resulting in the release of a CDP-diacylglycerol (CDP-DG). The resulting compound reacts with a glycerol 3-phosphate through a CDP-diacylglycerol-glycerol-3-phosphate 3-phosphatidyltransferase resulting in the release of cytidine monophosphate and phosphatidylglycerophosphate (PGP). PGP reacts with phosphatidylglycerophosphatase GEP4 resulting in the release of phosphatidylglycerol (PG). PG reacts with a CDP-DG through a cardiolipin synthase resulting in the release of CL and cytidine monophosphate. Cardiolipin remodelling begins with the removal of an acyl chain to form 1-monolysocardiolipin (1-MLCL) via the lipase Cld1p. This is followed by the enzyme Taz1p transferring an acyl chain from a phospholipid (e.g. phosphatidylcholine) to reform cardiolipin.

References:
PMID 8196651, PMID 7961476, PMID 15210723, PMID 7476212, PMID 8789261, PMID 9169874, PMID 11544256, PMID 8196765, PMID 24374639, PMID 7608137, PMID 1332308, PMID 8972579, PMID 8203164